A KEGG organism pathway
Organism: Sphingomonas sp. So64.6b (Prokaryotes > Bacteria > Alphaproteobacteria > Sphingomonas)
Genes are placed on KEGG's reference pathway by orthology. The organism may not use every step.
Only part of this genome's gene assignments is listed here.

## Reaction sequence 1
1) L-Proline => (S)-1-Pyrroline-5-carboxylate. L-Proline + Quinone <=> (S)-1-Pyrroline-5-carboxylate + Hydroquinone (R01253, EC 1.5.5.2). Catalysed by RHH-type transcriptional regulator, proline utilization regulon repressor / proline dehydrogenase / delta 1-pyrroline-5-carboxylate dehydrogenase: putA (G4G27_02695).
2) (S)-1-Pyrroline-5-carboxylate <=> L-Glutamate 5-semialdehyde. L-Glutamate 5-semialdehyde <=> (S)-1-Pyrroline-5-carboxylate + H2O (R03314). Non-enzymatic.
3) L-Glutamate 5-semialdehyde => L-Glutamate. L-Glutamate 5-semialdehyde + NADP+ + H2O <=> L-Glutamate + NADPH + H+ (R13148, EC 1.2.1.88). Catalysed by RHH-type transcriptional regulator, proline utilization regulon repressor / proline dehydrogenase / delta 1-pyrroline-5-carboxylate dehydrogenase: putA.

## Further reactions
- N-Succinyl-L-glutamate 5-semialdehyde => N-Succinyl-L-glutamate. N-Succinyl-L-glutamate 5-semialdehyde + NAD+ + H2O <=> N-Succinyl-L-glutamate + NADH + H+ (R05049, EC 1.2.1.71). Catalysed by succinylglutamic semialdehyde dehydrogenase: astD (G4G27_05280), astD (G4G27_16285).
- S-Adenosyl-L-methionine => S-Adenosylmethioninamine. S-Adenosyl-L-methionine + H+ <=> S-Adenosylmethioninamine + CO2 (R00178, EC 4.1.1.50). Catalysed by S-adenosylmethionine decarboxylase: speD (G4G27_05705).
- N-Carbamoylputrescine => Putrescine. N-Carbamoylputrescine + H2O <=> Putrescine + CO2 + Ammonia (R01152, EC 3.5.1.53). Catalysed by N-carbamoylputrescine amidase: aguB (G4G27_20605).
- L-Glutamate 5-semialdehyde => L-Glutamate. L-Glutamate 5-semialdehyde + NAD+ + H2O <=> L-Glutamate + NADH + H+ (R00245, EC 1.2.1.88). Catalysed by RHH-type transcriptional regulator, proline utilization regulon repressor / proline dehydrogenase / delta 1-pyrroline-5-carboxylate dehydrogenase: putA.
- (S)-1-Pyrroline-5-carboxylate => L-Glutamate. (S)-1-Pyrroline-5-carboxylate + NAD+ + 2 H2O <=> L-Glutamate + NADH + H+ (R00707, EC 1.2.1.88). Catalysed by RHH-type transcriptional regulator, proline utilization regulon repressor / proline dehydrogenase / delta 1-pyrroline-5-carboxylate dehydrogenase: putA.
- L-4-Hydroxyglutamate semialdehyde => L-erythro-4-Hydroxyglutamate. L-erythro-4-Hydroxyglutamate + NADH + H+ <=> L-4-Hydroxyglutamate semialdehyde + NAD+ + H2O (R05051, EC 1.2.1.88). Catalysed by RHH-type transcriptional regulator, proline utilization regulon repressor / proline dehydrogenase / delta 1-pyrroline-5-carboxylate dehydrogenase: putA.
- L-1-Pyrroline-3-hydroxy-5-carboxylate => L-erythro-4-Hydroxyglutamate. L-1-Pyrroline-3-hydroxy-5-carboxylate + NAD+ + 2 H2O <=> L-erythro-4-Hydroxyglutamate + NADH + H+ (R04444, EC 1.2.1.88). Catalysed by RHH-type transcriptional regulator, proline utilization regulon repressor / proline dehydrogenase / delta 1-pyrroline-5-carboxylate dehydrogenase: putA.
- L-1-Pyrroline-3-hydroxy-5-carboxylate => L-erythro-4-Hydroxyglutamate. L-1-Pyrroline-3-hydroxy-5-carboxylate + NADP+ + 2 H2O <=> L-erythro-4-Hydroxyglutamate + NADPH + H+ (R04445, EC 1.2.1.88). Catalysed by RHH-type transcriptional regulator, proline utilization regulon repressor / proline dehydrogenase / delta 1-pyrroline-5-carboxylate dehydrogenase: putA.

This pathway is Arginine and proline metabolism - Sphingomonas sp. So64.6b.
KEGG pathway spso00330
Class: Metabolism > Amino acid metabolism

## Modules complete in this genome
- Proline degradation, proline => glutamate (M00970)
